Nitrotoluene degradation - Streptomyces sp. JH002
KEGG pathway strj00633
Organism: Streptomyces sp. JH002 (Prokaryotes > Bacteria > Actinomycetota > Streptomyces)
Genes are placed on KEGG's reference pathway by orthology. The organism may not use every step.
Class: Metabolism > Xenobiotics biodegradation and metabolism

Reactions:
  Trinitrotoluene => 4-Hydroxylamino-2,6-dinitrotoluene. Trinitrotoluene + 2 NADPH + 2 H+ <=> 4-Hydroxylamino-2,6-dinitrotoluene + 2 NADP+ + H2O (R08014, EC 1.-.-.-). Catalysed by N-ethylmaleimide reductase: H7827_10690, H7827_11245.
  Trinitrotoluene => 4-Hydroxylamino-2,6-dinitrotoluene. Trinitrotoluene + 2 NADH + 2 H+ <=> 4-Hydroxylamino-2,6-dinitrotoluene + 2 NAD+ + H2O (R08017, EC 1.-.-.-). Catalysed by N-ethylmaleimide reductase: H7827_10690, H7827_11245.
  Trinitrotoluene => 2-Hydroxylamino-4,6-dinitrotoluene. Trinitrotoluene + 2 NADH + 2 H+ <=> 2-Hydroxylamino-4,6-dinitrotoluene + 2 NAD+ + H2O (R08042, EC 1.-.-.-). Catalysed by N-ethylmaleimide reductase: H7827_10690, H7827_11245.
